Pathway: Peptidoglycan biosynthesis - Roseburia intestinalis M50/1
KEGG pathway rim00550
Organism: Roseburia intestinalis M50/1 (Prokaryotes > Bacteria > Clostridia > Roseburia)
The steps and any description are KEGG's general ones. This genome's genes are matched to them by orthology.
Class: Metabolism > Glycan biosynthesis and metabolism

Reactions:
* UDP-N-acetyl-alpha-D-glucosamine => UDP-N-acetyl-3-(1-carboxyvinyl)-D-glucosamine. Phosphoenolpyruvate + UDP-N-acetyl-alpha-D-glucosamine <=> UDP-N-acetyl-3-(1-carboxyvinyl)-D-glucosamine + Orthophosphate (R00660, EC 2.5.1.7). Catalysed by UDP-N-acetylglucosamine 1-carboxyvinyltransferase: ROI_15660.
* UDP-N-acetyl-3-(1-carboxyvinyl)-D-glucosamine => UDP-N-acetylmuramate. UDP-N-acetylmuramate + NAD+ <=> UDP-N-acetyl-3-(1-carboxyvinyl)-D-glucosamine + NADH + H+ (R03191, EC 1.3.1.98). Catalysed by UDP-N-acetylmuramate dehydrogenase: ROI_30030.
* UDP-N-acetylmuramate => UDP-N-acetylmuramoyl-L-alanine. ATP + UDP-N-acetylmuramate + L-Alanine <=> ADP + Orthophosphate + UDP-N-acetylmuramoyl-L-alanine (R03193, EC 6.3.2.8). Catalysed by UDP-N-acetylmuramate--alanine ligase: ROI_15560.
* UDP-N-acetylmuramoyl-L-alanine => UDP-N-acetylmuramoyl-L-alanyl-D-glutamate. ATP + UDP-N-acetylmuramoyl-L-alanine + D-Glutamate <=> ADP + Orthophosphate + UDP-N-acetylmuramoyl-L-alanyl-D-glutamate (R02783, EC 6.3.2.9). Catalysed by UDP-N-acetylmuramoylalanine--D-glutamate ligase: ROI_26030.
* UDP-N-acetylmuramoyl-L-alanyl-gamma-D-glutamyl-L-lysine + D-Alanyl-D-alanine => UDPMurNAc(oyl-L-Ala-D-gamma-Glu-L-Lys-D-Ala-D-Ala). ATP + UDP-N-acetylmuramoyl-L-alanyl-gamma-D-glutamyl-L-lysine + D-Alanyl-D-alanine <=> ADP + Orthophosphate + UDPMurNAc(oyl-L-Ala-D-gamma-Glu-L-Lys-D-Ala-D-Ala) (R04573, EC 6.3.2.10). Catalysed by UDP-N-acetylmuramoyl-tripeptide--D-alanyl-D-alanine ligase: ROI_16740.
* UDPMurNAc(oyl-L-Ala-D-gamma-Glu-L-Lys-D-Ala-D-Ala) + di-trans,poly-cis-Undecaprenyl phosphate => MurAc(oyl-L-Ala-D-gamma-Glu-L-Lys-D-Ala-D-Ala)-diphospho-undecaprenol. UDPMurNAc(oyl-L-Ala-D-gamma-Glu-L-Lys-D-Ala-D-Ala) + di-trans,poly-cis-Undecaprenyl phosphate <=> UMP + MurAc(oyl-L-Ala-D-gamma-Glu-L-Lys-D-Ala-D-Ala)-diphospho-undecaprenol (R05629, EC 2.7.8.13). Catalysed by phospho-N-acetylmuramoyl-pentapeptide-transferase: ROI_26040.
* MurAc(oyl-L-Ala-D-gamma-Glu-L-Lys-D-Ala-D-Ala)-diphospho-undecaprenol => Undecaprenyl-diphospho-N-acetylmuramoyl-(N-acetylglucosamine)-L-alanyl-gamma-D-glutamyl-L-lysyl-D-alanyl-D-alanine. MurAc(oyl-L-Ala-D-gamma-Glu-L-Lys-D-Ala-D-Ala)-diphospho-undecaprenol + UDP-N-acetyl-alpha-D-glucosamine <=> Undecaprenyl-diphospho-N-acetylmuramoyl-(N-acetylglucosamine)-L-alanyl-gamma-D-glutamyl-L-lysyl-D-alanyl-D-alanine + UDP (R05662, EC 2.4.1.227). Catalysed by UDP-N-acetylglucosamine--N-acetylmuramyl-(pentapeptide) pyrophosphoryl-undecaprenol N-acetylglucosamine transferase: ROI_34870.
* UDP-N-acetylmuramoyl-L-alanyl-D-glutamate => UDP-N-acetylmuramoyl-L-alanyl-gamma-D-glutamyl-meso-2,6-diaminopimelate. ATP + UDP-N-acetylmuramoyl-L-alanyl-D-glutamate + meso-2,6-Diaminoheptanedioate <=> ADP + Orthophosphate + UDP-N-acetylmuramoyl-L-alanyl-gamma-D-glutamyl-meso-2,6-diaminopimelate (R02788, EC 6.3.2.13). Catalysed by UDP-N-acetylmuramoyl-L-alanyl-D-glutamate--2,6-diaminopimelate ligase: ROI_28160.
* UDP-N-acetylmuramoyl-L-alanyl-gamma-D-glutamyl-meso-2,6-diaminopimelate + D-Alanyl-D-alanine => UDP-N-acetylmuramoyl-L-alanyl-D-glutamyl-6-carboxy-L-lysyl-D-alanyl-D-alanine. ATP + UDP-N-acetylmuramoyl-L-alanyl-gamma-D-glutamyl-meso-2,6-diaminopimelate + D-Alanyl-D-alanine <=> ADP + Orthophosphate + UDP-N-acetylmuramoyl-L-alanyl-D-glutamyl-6-carboxy-L-lysyl-D-alanyl-D-alanine (R04617, EC 6.3.2.10). Catalysed by UDP-N-acetylmuramoyl-tripeptide--D-alanyl-D-alanine ligase: ROI_16740.
* UDP-N-acetylmuramoyl-L-alanyl-D-glutamyl-6-carboxy-L-lysyl-D-alanyl-D-alanine + di-trans,poly-cis-Undecaprenyl phosphate => Undecaprenyl-diphospho-N-acetylmuramoyl-L-alanyl-D-glutamyl-meso-2,6-diaminopimeloyl-D-alanyl-D-alanine. UDP-N-acetylmuramoyl-L-alanyl-D-glutamyl-6-carboxy-L-lysyl-D-alanyl-D-alanine + di-trans,poly-cis-Undecaprenyl phosphate <=> UMP + Undecaprenyl-diphospho-N-acetylmuramoyl-L-alanyl-D-glutamyl-meso-2,6-diaminopimeloyl-D-alanyl-D-alanine (R05630, EC 2.7.8.13). Catalysed by phospho-N-acetylmuramoyl-pentapeptide-transferase: ROI_26040.
* Undecaprenyl-diphospho-N-acetylmuramoyl-L-alanyl-D-glutamyl-meso-2,6-diaminopimeloyl-D-alanyl-D-alanine => Undecaprenyl-diphospho-N-acetylmuramoyl-(N-acetylglucosamine)-L-alanyl-D-glutamyl-meso-2,6-diaminopimeloyl-D-alanyl-D-alanine. Undecaprenyl-diphospho-N-acetylmuramoyl-L-alanyl-D-glutamyl-meso-2,6-diaminopimeloyl-D-alanyl-D-alanine + UDP-N-acetyl-alpha-D-glucosamine <=> Undecaprenyl-diphospho-N-acetylmuramoyl-(N-acetylglucosamine)-L-alanyl-D-glutamyl-meso-2,6-diaminopimeloyl-D-alanyl-D-alanine + UDP (R05032, EC 2.4.1.227). Catalysed by UDP-N-acetylglucosamine--N-acetylmuramyl-(pentapeptide) pyrophosphoryl-undecaprenol N-acetylglucosamine transferase: ROI_34870.
* UDP-N-acetylmuramoyl-L-alanine => UDP-N-acetyl-alpha-D-muramoyl-L-alanyl-L-glutamate. ATP + UDP-N-acetylmuramoyl-L-alanine + L-Glutamate <=> ADP + Orthophosphate + UDP-N-acetyl-alpha-D-muramoyl-L-alanyl-L-glutamate (R12272, EC 6.3.2.53). Catalysed by UDP-N-acetylmuramoyl-L-alanine---L-glutamate ligase: ROI_08450.
* UDP-N-acetyl-3-(1-carboxyvinyl)-D-glucosamine => UDP-N-acetylmuramate. UDP-N-acetylmuramate + NADP+ <=> UDP-N-acetyl-3-(1-carboxyvinyl)-D-glucosamine + NADPH + H+ (R03192, EC 1.3.1.98). Catalysed by UDP-N-acetylmuramate dehydrogenase: ROI_30030.
* trans,trans-Farnesyl diphosphate => di-trans,poly-cis-Undecaprenyl diphosphate. trans,trans-Farnesyl diphosphate + 8 Isopentenyl diphosphate <=> di-trans,poly-cis-Undecaprenyl diphosphate + 8 Diphosphate (R06447, EC 2.5.1.31). Catalysed by undecaprenyl diphosphate synthase: ROI_21380.
* di-trans,poly-cis-Undecaprenyl diphosphate => di-trans,poly-cis-Undecaprenyl phosphate. di-trans,poly-cis-Undecaprenyl diphosphate + H2O <=> di-trans,poly-cis-Undecaprenyl phosphate + Orthophosphate (R05627, EC 3.6.1.27). Catalysed by undecaprenyl-diphosphatase: ROI_22570, ROI_23300.

Other genes on the map:
* ROI_30290: penicillin-binding protein, 1A family [K05366; EC 2.4.99.28, 3.4.16.4]
* ROI_01390: penicillin-binding protein, 1A family [K18770; EC 2.4.99.28, 3.4.16.4]
* ROI_26050: Cell division protein FtsI/penicillin-binding protein 2 [K08384]
* ROI_26060: Cell division protein FtsI/penicillin-binding protein 2 [K08384]
* ROI_24120: Cell division protein FtsI/penicillin-binding protein 2 [K05364]
* ROI_21800: D-alanyl-D-alanine carboxypeptidase [K07258; EC 3.4.16.4]
* ROI_21850: D-alanyl-D-alanine carboxypeptidase [K07258; EC 3.4.16.4]
* ROI_33400: D-alanyl-D-alanine carboxypeptidase [K07258; EC 3.4.16.4]
* ROI_22990: D-alanyl-D-alanine carboxypeptidase [K07258; EC 3.4.16.4]
